# Biosynthesis of secondary metabolites - Shigella flexneri Shi06HN006 (serotype Yv) (part 3 of 3)
KEGG pathway sfs01110
Organism: Shigella flexneri Shi06HN006 (serotype Yv) (Prokaryotes > Bacteria > Enterobacteria > Shigella)
Genes are placed on KEGG's reference pathway by orthology. The organism may not use every step.

Further reactions:
* Phosphatidylcholine <=> (9Z,12Z,15Z)-Octadecatrienoic acid. Phosphatidylcholine + H2O <=> 1-Acyl-sn-glycero-3-phosphocholine + (9Z,12Z,15Z)-Octadecatrienoic acid (R07859, EC 3.1.1.4). Catalysed by phospholipase A1/A2: SFyv_5626.
* Phosphatidylcholine <=> (9Z,12Z,15Z)-Octadecatrienoic acid. Phosphatidylcholine + H2O <=> 2-Acyl-sn-glycero-3-phosphocholine + (9Z,12Z,15Z)-Octadecatrienoic acid (R07860, EC 3.1.1.32). Catalysed by phospholipase A1/A2: SFyv_5626.
* ADP <=> ATP. ATP + NDP <=> ADP + Nucleoside triphosphate (R00331, EC 2.7.4.6). Catalysed by nucleoside-diphosphate kinase: SFyv_3721.
* L-Glutamate 5-semialdehyde <=> L-Glutamyl 5-phosphate. L-Glutamate 5-semialdehyde + Orthophosphate + NADP+ <=> L-Glutamyl 5-phosphate + NADPH + H+ (R03313, EC 1.2.1.41). Catalysed by glutamate-5-semialdehyde dehydrogenase: SFyv_0402.
* N-Acetyl-L-glutamate 5-semialdehyde <=> N-Acetyl-L-glutamate 5-phosphate. N-Acetyl-L-glutamate 5-semialdehyde + Orthophosphate + NADP+ <=> N-Acetyl-L-glutamate 5-phosphate + NADPH + H+ (R03443, EC 1.2.1.38). Catalysed by N-acetyl-gamma-glutamyl-phosphate reductase: SFyv_5842.
* L-Ornithine <=> Putrescine. L-Ornithine <=> Putrescine + CO2 (R00670, EC 4.1.1.17). Catalysed by ornithine decarboxylase: SFyv_0853, SFyv_4292.
* S-Adenosylmethioninamine + Putrescine <=> Spermidine. S-Adenosylmethioninamine + Putrescine <=> 5'-Methylthioadenosine + Spermidine (R01920, EC 2.5.1.16). Catalysed by spermidine synthase: SFyv_0158.
* sn-Glycerol 3-phosphate <=> Glycerone phosphate. sn-Glycerol 3-phosphate + NAD+ <=> Glycerone phosphate + NADH + H+ (R00842, EC 1.1.1.94). Catalysed by glycerol-3-phosphate dehydrogenase (NAD(P)+): SFyv_5272.
* sn-Glycerol 3-phosphate <=> Glycerone phosphate. sn-Glycerol 3-phosphate + NADP+ <=> Glycerone phosphate + NADPH + H+ (R00844, EC 1.1.1.94). Catalysed by glycerol-3-phosphate dehydrogenase (NAD(P)+): SFyv_5272.
* sn-Glycerol 3-phosphate <=> Glycerone phosphate. sn-Glycerol 3-phosphate + FAD <=> Glycerone phosphate + FADH2 (R00848, EC 1.1.5.3). Catalysed by glycerol-3-phosphate dehydrogenase: SFyv_3379, SFyv_4979; glycerol-3-phosphate dehydrogenase subunit B: SFyv_3380; glycerol-3-phosphate dehydrogenase subunit C: SFyv_3383.
* sn-Glycerol 3-phosphate <=> 1-Acyl-sn-glycerol 3-phosphate. sn-Glycerol 3-phosphate + Acyl-CoA <=> 1-Acyl-sn-glycerol 3-phosphate + CoA (R00851, EC 2.3.1.15). Catalysed by glycerol-3-phosphate O-acyltransferase: SFyv_6047.
* D-Ribulose 5-phosphate <=> D-Xylulose 5-phosphate (R01529, EC 5.1.3.1). Catalysed by ribulose-phosphate 3-epimerase: SFyv_4912.
* 2-Polyprenyl-6-methoxyphenol <=> 2-Polyprenyl-6-methoxy-1,4-benzoquinone. 2-Polyprenyl-6-methoxyphenol + Oxygen <=> 2-Polyprenyl-6-methoxy-1,4-benzoquinone + H2O (R08773, EC 1.14.13.-). Catalysed by 2-octaprenyl-6-methoxyphenol hydroxylase: SFyv_4199.
* 2-Polyprenyl-6-methoxy-1,4-benzoquinone <=> 2-Polyprenyl-3-methyl-6-methoxy-1,4-benzoquinone. 2-Polyprenyl-6-methoxy-1,4-benzoquinone + S-Adenosyl-L-methionine <=> 2-Polyprenyl-3-methyl-6-methoxy-1,4-benzoquinone + S-Adenosyl-L-homocysteine (R08774). Catalysed by demethylmenaquinone methyltransferase / 2-methoxy-6-polyprenyl-1,4-benzoquinol methylase: SFyv_5643.
* 2-Polyprenyl-3-methyl-6-methoxy-1,4-benzoquinone <=> 2-Polyprenyl-3-methyl-5-hydroxy-6-methoxy-1,4-benzoquinone. 2-Polyprenyl-3-methyl-6-methoxy-1,4-benzoquinone + Reduced acceptor + Oxygen <=> 2-Polyprenyl-3-methyl-5-hydroxy-6-methoxy-1,4-benzoquinone + Acceptor + H2O (R08775, EC 1.14.13.-). Catalysed by 3-demethoxyubiquinol 3-hydroxylase: SFyv_0882.
* D-Fructose 6-phosphate <=> D-Fructose 1,6-bisphosphate. ATP + D-Fructose 6-phosphate <=> ADP + D-Fructose 1,6-bisphosphate (R00756, EC 2.7.1.11). Catalysed by 6-phosphofructokinase 1: SFyv_5774; 6-phosphofructokinase 2: SFyv_2212.
* D-Fructose 1,6-bisphosphate <=> Glycerone phosphate + D-Glyceraldehyde 3-phosphate (R01068, EC 4.1.2.13). Catalysed by fructose-bisphosphate aldolase, class II: SFyv_4218; fructose-bisphosphate aldolase, class I: SFyv_3121.
* D-Glyceraldehyde 3-phosphate <=> Glycerone phosphate (R01015, EC 5.3.1.1). Catalysed by triosephosphate isomerase (TIM): SFyv_5780.
* D-Glyceraldehyde 3-phosphate <=> 3-Phospho-D-glyceroyl phosphate. D-Glyceraldehyde 3-phosphate + Orthophosphate + NAD+ <=> 3-Phospho-D-glyceroyl phosphate + NADH + H+ (R01061, EC 1.2.1.12). Catalysed by glyceraldehyde 3-phosphate dehydrogenase (phosphorylating): SFyv_2119, SFyv_2628.
* D-Glyceraldehyde 3-phosphate + D-Fructose 6-phosphate <=> D-Erythrose 4-phosphate + D-Xylulose 5-phosphate. D-Fructose 6-phosphate + D-Glyceraldehyde 3-phosphate <=> D-Erythrose 4-phosphate + D-Xylulose 5-phosphate (R01067, EC 2.2.1.1). Catalysed by transketolase: SFyv_3641, SFyv_4241.
* D-Glyceraldehyde 3-phosphate + Sedoheptulose 7-phosphate <=> D-Xylulose 5-phosphate + D-Ribose 5-phosphate. Sedoheptulose 7-phosphate + D-Glyceraldehyde 3-phosphate <=> D-Ribose 5-phosphate + D-Xylulose 5-phosphate (R01641, EC 2.2.1.1). Catalysed by transketolase: SFyv_3641, SFyv_4241.
* D-Ribose 5-phosphate <=> 5-Phospho-alpha-D-ribose 1-diphosphate. ATP + D-Ribose 5-phosphate <=> AMP + 5-Phospho-alpha-D-ribose 1-diphosphate (R01049, EC 2.7.6.1). Catalysed by ribose-phosphate pyrophosphokinase: SFyv_1804.
* D-Ribose 5-phosphate <=> D-Ribulose 5-phosphate (R01056, EC 5.3.1.6). Catalysed by ribose 5-phosphate isomerase A: SFyv_4206.
* D-Glyceraldehyde 3-phosphate + Sedoheptulose 7-phosphate <=> D-Erythrose 4-phosphate + D-Fructose 6-phosphate. Sedoheptulose 7-phosphate + D-Glyceraldehyde 3-phosphate <=> D-Erythrose 4-phosphate + D-Fructose 6-phosphate (R08575, EC 2.2.1.2). Catalysed by transaldolase: SFyv_0011, SFyv_3640.
* D-Fructose 6-phosphate <=> D-Fructose 1,6-bisphosphate. D-Fructose 1,6-bisphosphate + H2O <=> D-Fructose 6-phosphate + Orthophosphate (R00762, EC 3.1.3.11). Catalysed by fructose-1,6-bisphosphatase II: SFyv_4232, SFyv_5787; fructose-1,6-bisphosphatase I: SFyv_6185.
* 2-Oxoadipate <=> Glutaryl-CoA. 2-Oxoadipate + CoA + NAD+ <=> Glutaryl-CoA + CO2 + NADH + H+ (R01933, EC 1.2.1.-). Catalysed by dihydrolipoyl dehydrogenase: SFyv_0147; 2-oxoglutarate dehydrogenase E2 component (dihydrolipoamide succinyltransferase): SFyv_0801.
* Indole <=> L-Tryptophan. L-Serine + Indole <=> L-Tryptophan + H2O (R00674, EC 4.2.1.20). Catalysed by tryptophan synthase alpha chain: SFyv_1873; tryptophan synthase beta chain: SFyv_1874.
* S-Adenosyl-L-methionine <=> S-Adenosylmethioninamine. S-Adenosyl-L-methionine + H+ <=> S-Adenosylmethioninamine + CO2 (R00178, EC 4.1.1.50). Catalysed by S-adenosylmethionine decarboxylase: SFyv_0157.
* Shikimate <=> 3-Dehydroshikimate. Shikimate + NAD+ <=> 3-Dehydroshikimate + NADH + H+ (R06847, EC 1.1.1.282). Catalysed by quinate/shikimate dehydrogenase: SFyv_2522.
* L-Arginine <=> Agmatine. L-Arginine <=> Agmatine + CO2 (R00566, EC 4.1.1.19). Catalysed by arginine decarboxylase: SFyv_5961; arginine decarboxylase: SFyv_4249.
* Agmatine <=> Putrescine. Agmatine + H2O <=> Putrescine + Urea (R01157, EC 3.5.3.11). Catalysed by agmatinase: SFyv_4244.
* Prephenate <=> 3-(4-Hydroxyphenyl)pyruvate. Prephenate + NAD+ <=> 3-(4-Hydroxyphenyl)pyruvate + CO2 + NADH + H+ (R01728, EC 1.3.1.12). Catalysed by chorismate mutase / prephenate dehydrogenase: SFyv_3855.
* Isocitrate <=> Oxalosuccinate. Isocitrate + NADP+ <=> Oxalosuccinate + NADPH + H+ (R01899, EC 1.1.1.42). Catalysed by isocitrate dehydrogenase: SFyv_1720.
* Oxalosuccinate <=> 2-Oxoglutarate. Oxalosuccinate <=> 2-Oxoglutarate + CO2 (R00268, EC 1.1.1.42). Catalysed by isocitrate dehydrogenase: SFyv_1720.
* (S)-Malate <=> Oxaloacetate. (S)-Malate + Quinone <=> Oxaloacetate + Hydroquinone (R00361, EC 1.1.5.4). Catalysed by malate dehydrogenase (quinone): SFyv_3331.
* (S)-Malate <=> Fumarate. (S)-Malate <=> Fumarate + H2O (R01082, EC 4.2.1.2). Catalysed by fumarate hydratase D: SFyv_2494; fumarate hydratase, class I: SFyv_2390, SFyv_5951; fumarate hydratase, class II: SFyv_2389; fumarate hydratase E: SFyv_4231.
* D-Glucose 1-phosphate <=> alpha-D-Glucose 6-phosphate (R00959, EC 5.4.2.2). Catalysed by phosphoglucomutase: SFyv_0859.
* alpha-D-Glucose 6-phosphate <=> beta-D-Glucose 6-phosphate (R02739, EC 5.1.3.15, 5.3.1.9). Catalysed by glucose-6-phosphate 1-epimerase: SFyv_2117; glucose-6-phosphate isomerase: SFyv_6070.
* beta-D-Glucose 6-phosphate <=> D-Glucono-1,5-lactone 6-phosphate. beta-D-Glucose 6-phosphate + NADP+ <=> D-Glucono-1,5-lactone 6-phosphate + NADPH + H+ (R02736, EC 1.1.1.363, 1.1.1.49). Catalysed by glucose-6-phosphate 1-dehydrogenase: SFyv_2729.
* D-Glucono-1,5-lactone 6-phosphate <=> 6-Phospho-D-gluconate. D-Glucono-1,5-lactone 6-phosphate + H2O <=> 6-Phospho-D-gluconate (R02035, EC 3.1.1.31). Catalysed by 6-phosphogluconolactonase: SFyv_1247.
* 6-Phospho-D-gluconate <=> D-Ribulose 5-phosphate. 6-Phospho-D-gluconate + NADP+ <=> D-Ribulose 5-phosphate + CO2 + NADPH + H+ (R01528, EC 1.1.1.44). Catalysed by 6-phosphogluconate dehydrogenase: SFyv_3047.
* 6-Phospho-D-gluconate <=> D-Ribulose 5-phosphate. 6-Phospho-D-gluconate + NAD+ <=> D-Ribulose 5-phosphate + CO2 + NADH + H+ (R10221, EC 1.1.1.343). Catalysed by 6-phosphogluconate dehydrogenase: SFyv_3047.
* beta-D-Glucose 6-phosphate <=> D-Glucono-1,5-lactone 6-phosphate. beta-D-Glucose 6-phosphate + NAD+ <=> D-Glucono-1,5-lactone 6-phosphate + NADH + H+ (R10907, EC 1.1.1.363). Catalysed by glucose-6-phosphate 1-dehydrogenase: SFyv_2729.
* alpha-D-Glucose 6-phosphate <=> beta-D-Fructose 6-phosphate (R02740, EC 5.3.1.9). Catalysed by glucose-6-phosphate isomerase: SFyv_6070.
* alpha-D-Glucose 6-phosphate <=> D-Fructose 6-phosphate (R13199, EC 5.3.1.9). Catalysed by glucose-6-phosphate isomerase: SFyv_6070.
* D-Glucose 1-phosphate <=> D-Glucose 6-phosphate (R08639, EC 5.4.2.2). Catalysed by phosphoglucomutase: SFyv_0859.
* D-Glucose 6-phosphate <=> D-Glucose. ATP + D-Glucose <=> ADP + D-Glucose 6-phosphate (R00299, EC 2.7.1.2). Catalysed by glucokinase: SFyv_3558.
* D-Gluconic acid <=> 6-Phospho-D-gluconate. ATP + D-Gluconic acid <=> ADP + 6-Phospho-D-gluconate (R01737, EC 2.7.1.12). Catalysed by gluconokinase: SFyv_4993.
* D-Glucose <=> D-Glucono-1,5-lactone. D-Glucose + Ubiquinone <=> D-Glucono-1,5-lactone + Ubiquinol (R06620, EC 1.1.5.2). Catalysed by quinoprotein glucose dehydrogenase: SFyv_0162.
* D-Glucose 6-phosphate <=> D-Fructose 6-phosphate (R00771, EC 5.3.1.9). Catalysed by glucose-6-phosphate isomerase: SFyv_6070.
* 1D-myo-Inositol 3-phosphate <=> myo-Inositol. 1D-myo-Inositol 3-phosphate + H2O <=> myo-Inositol + Orthophosphate (R01187, EC 3.1.3.25). Catalysed by myo-inositol-1(or 4)-monophosphatase: SFyv_3743.
* Starch <=> D-Glucose 1-phosphate. Starch + Orthophosphate <=> Amylose + D-Glucose 1-phosphate (R02111, EC 2.4.1.1). Catalysed by glycogen phosphorylase: SFyv_4966, SFyv_4983; 4-alpha-glucanotransferase: SFyv_4964.
* Starch <=> Maltose + Dextrin. Starch <=> Dextrin + Maltose (R02112, EC 3.2.1.1). Catalysed by alpha-amylase: SFyv_2880, SFyv_5227.
* Maltodextrin <=> Maltose. Maltodextrin + H2O <=> Maltose (R11262, EC 3.2.1.1). Catalysed by alpha-amylase: SFyv_2880, SFyv_5227.
* alpha,alpha-Trehalose <=> D-Glucose. alpha,alpha-Trehalose + H2O <=> 2 D-Glucose (R00010, EC 3.2.1.28). Catalysed by alpha,alpha-trehalase: SFyv_1790, SFyv_5123.
* L-Homoserine <=> O-Succinyl-L-homoserine. Succinyl-CoA + L-Homoserine <=> CoA + O-Succinyl-L-homoserine (R01777, EC 2.3.1.46). Catalysed by homoserine O-succinyltransferase/O-acetyltransferase: SFyv_5915.
* O-Succinyl-L-homoserine <=> Succinate + L-Cystathionine. O-Succinyl-L-homoserine + L-Cysteine <=> L-Cystathionine + Succinate (R03260, EC 2.5.1.48). Catalysed by cystathionine gamma-synthase: SFyv_5809.
* Succinate <=> Succinyl-CoA. ATP + Succinate + CoA <=> ADP + Orthophosphate + Succinyl-CoA (R00405, EC 6.2.1.5). Catalysed by succinyl-CoA synthetase alpha subunit: SFyv_0797; succinyl-CoA synthetase beta subunit: SFyv_0799.
* Succinate <=> Fumarate. Quinone + Succinate <=> Hydroquinone + Fumarate (R02164, EC 1.3.5.1). Catalysed by succinate dehydrogenase flavoprotein subunit: SFyv_0809; succinate dehydrogenase iron-sulfur subunit: SFyv_0807; succinate dehydrogenase cytochrome b subunit: SFyv_0812; succinate dehydrogenase membrane anchor subunit: SFyv_0810; succinate dehydrogenase flavoprotein subunit: SFyv_6258; succinate dehydrogenase iron-sulfur subunit: SFyv_6257; succinate dehydrogenase subunit C: SFyv_6256; succinate dehydrogenase subunit D: SFyv_6255.
* L-Threonine <=> Glycine. L-Threonine <=> Glycine + Acetaldehyde (R00751, EC 4.1.2.48). Catalysed by threonine aldolase: SFyv_1158.
* L-Threonine <=> 2-Oxobutanoate. L-Threonine <=> 2-Oxobutanoate + Ammonia (R00996, EC 4.3.1.19). Catalysed by threonine dehydratase: SFyv_4583, SFyv_5562.
* Fe-coproporphyrin III <=> Coproporphyrin III. Fe-coproporphyrin III + 2 H+ <=> Coproporphyrin III + Fe2+ (R11329, EC 4.99.1.9). Catalysed by protoporphyrin/coproporphyrin ferrochelatase: SFyv_0571.
* Aminofructose 6-phosphate <=> Iminoerythrose 4-phosphate. Aminofructose 6-phosphate + D-Ribose 5-phosphate <=> Iminoerythrose 4-phosphate + Sedoheptulose 7-phosphate (R06590, EC 2.2.1.1). Catalysed by transketolase: SFyv_3641, SFyv_4241.
* AMP <=> ADP. ATP + AMP <=> 2 ADP (R00127, EC 2.7.4.3). Catalysed by adenylate kinase: SFyv_0570.
* IMP <=> 1-(5'-Phosphoribosyl)-5-formamido-4-imidazolecarboxamide. IMP + H2O <=> 1-(5'-Phosphoribosyl)-5-formamido-4-imidazolecarboxamide (R01127, EC 3.5.4.10). Catalysed by phosphoribosylaminoimidazolecarboxamide formyltransferase / IMP cyclohydrolase: SFyv_5910.
* IMP <=> Xanthosine 5'-phosphate. IMP + NAD+ + H2O <=> Xanthosine 5'-phosphate + NADH + H+ (R01130, EC 1.1.1.205). Catalysed by IMP dehydrogenase: SFyv_3710.
* Xanthosine 5'-phosphate <=> Xanthine. Xanthosine 5'-phosphate + Diphosphate <=> Xanthine + 5-Phospho-alpha-D-ribose 1-diphosphate (R02142, EC 2.4.2.22, 2.4.2.8). Catalysed by hypoxanthine phosphoribosyltransferase: SFyv_0163; xanthine phosphoribosyltransferase: SFyv_0391.
* Xanthosine 5'-phosphate <=> Xanthosine. Xanthosine 5'-phosphate + H2O <=> Xanthosine + Orthophosphate (R02719, EC 3.1.3.5). Catalysed by 5'-nucleotidase: SFyv_0878; 5'/3'-nucleotidase: SFyv_4015; 5'-nucleotidase / UDP-sugar diphosphatase: SFyv_0577.
* Xanthosine <=> Xanthine. Xanthosine + Orthophosphate <=> Xanthine + alpha-D-Ribose 1-phosphate (R02297, EC 2.4.2.1). Catalysed by purine-nucleoside phosphorylase: SFyv_6409; purine/pyrimidine-nucleoside phosphorylase: SFyv_0444.
* L-Asparagine <=> L-Aspartate. ATP + L-Aspartate + Ammonia <=> AMP + Diphosphate + L-Asparagine (R00483, EC 6.3.1.1). Catalysed by aspartate--ammonia ligase: SFyv_5527.
* L-Asparagine <=> L-Aspartate. L-Asparagine + H2O <=> L-Aspartate + Ammonia (R00485, EC 3.5.1.1). Catalysed by L-asparaginase: SFyv_2136, SFyv_4281; L-asparaginase / beta-aspartyl-peptidase: SFyv_1100.
* Sulfate <=> Adenylyl sulfate. ATP + Sulfate <=> Diphosphate + Adenylyl sulfate (R00529, EC 2.7.7.4). Catalysed by sulfate adenylyltransferase subunit 1: SFyv_4023; sulfate adenylyltransferase subunit 2: SFyv_4024.
* L-Asparagine <=> L-Aspartate. ATP + L-Aspartate + L-Glutamine + H2O <=> AMP + Diphosphate + L-Asparagine + L-Glutamate (R00578, EC 6.3.5.4). Catalysed by asparagine synthase (glutamine-hydrolysing): SFyv_0880.
* N-Acetylornithine <=> L-Ornithine. N-Acetylornithine + H2O <=> Acetate + L-Ornithine (R00669, EC 3.5.1.16). Catalysed by acetylornithine deacetylase: SFyv_5841.
* Ethanol <=> Acetaldehyde. Ethanol + NADP+ <=> Acetaldehyde + NADPH + H+ (R00746, EC 1.1.1.2). Catalysed by alcohol/geraniol dehydrogenase (NADP+): SFyv_6135.
* Ethanol <=> Acetaldehyde. Ethanol + NAD+ <=> Acetaldehyde + NADH + H+ (R00754, EC 1.1.1.1). Catalysed by acetaldehyde dehydrogenase / alcohol dehydrogenase: SFyv_1843; alcohol dehydrogenase, propanol-preferring: SFyv_2557; alcohol dehydrogenase: SFyv_5246.
* 5-Phosphoribosylamine <=> 5-Phospho-alpha-D-ribose 1-diphosphate. 5-Phosphoribosylamine + Diphosphate + L-Glutamate <=> L-Glutamine + 5-Phospho-alpha-D-ribose 1-diphosphate + H2O (R01072, EC 2.4.2.14). Catalysed by amidophosphoribosyltransferase: SFyv_3469.
* L-Leucine <=> 4-Methyl-2-oxopentanoate. L-Leucine + 2-Oxoglutarate <=> 4-Methyl-2-oxopentanoate + L-Glutamate (R01090, EC 2.6.1.42). Catalysed by branched-chain amino acid aminotransferase: SFyv_5560.
* Phenyllactate <=> Phenylpyruvate. Phenyllactate + NAD+ <=> Phenylpyruvate + NADH + H+ (R01370, EC 1.1.1.237). Catalysed by hydroxycarboxylate dehydrogenase B: SFyv_1062.
* Phenyllactate <=> Phenylpyruvate. Phenyllactate + NADP+ <=> Phenylpyruvate + NADPH + H+ (R01371, EC 1.1.1.237). Catalysed by hydroxycarboxylate dehydrogenase B: SFyv_1062.
* alpha-D-Glucose <=> beta-D-Glucose (R01602, EC 5.1.3.3). Catalysed by aldose 1-epimerase: SFyv_0765, SFyv_3755, SFyv_5709.
* beta-D-Glucose <=> beta-D-Glucose 6-phosphate. ATP + beta-D-Glucose <=> ADP + beta-D-Glucose 6-phosphate (R01600, EC 2.7.1.2). Catalysed by glucokinase: SFyv_3558.
* Apo-[acyl-carrier protein] <=> Acyl-carrier protein. CoA + Apo-[acyl-carrier protein] <=> Adenosine 3',5'-bisphosphate + Acyl-carrier protein (R01625, EC 2.7.8.7). Catalysed by holo-[acyl-carrier protein] synthase: SFyv_3805; enterobactin synthetase component D / holo-[acyl-carrier protein] synthase: SFyv_0677.
* alpha-D-Glucose <=> alpha-D-Glucose 6-phosphate. ATP + alpha-D-Glucose <=> ADP + alpha-D-Glucose 6-phosphate (R01786, EC 2.7.1.2). Catalysed by glucokinase: SFyv_3558.
* (S)-3-Hydroxybutanoyl-CoA <=> Acetoacetyl-CoA. (S)-3-Hydroxybutanoyl-CoA + NAD+ <=> Acetoacetyl-CoA + NADH + H+ (R01975, EC 1.1.1.35). Catalysed by 3-hydroxyacyl-CoA dehydrogenase / enoyl-CoA hydratase / 3-hydroxybutyryl-CoA epimerase: SFyv_3510; 3-hydroxyacyl-CoA dehydrogenase / enoyl-CoA hydratase / 3-hydroxybutyryl-CoA epimerase / enoyl-CoA isomerase: SFyv_5659.
* N-Acetylornithine <=> N-Acetyl-L-glutamate 5-semialdehyde. N-Acetylornithine + 2-Oxoglutarate <=> N-Acetyl-L-glutamate 5-semialdehyde + L-Glutamate (R02283, EC 2.6.1.11). Catalysed by acetylornithine/N-succinyldiaminopimelate aminotransferase: SFyv_2168, SFyv_4874.
* Bilirubin beta-diglucuronide <=> D-Urobilinogen. Bilirubin beta-diglucuronide + 2 H2O + 3 Reduced acceptor <=> D-Urobilinogen + 2 D-Glucuronate + 3 Acceptor (R04979, EC 3.2.1.31). Catalysed by beta-glucuronidase: SFyv_2398.
* Prunasin <=> Mandelonitrile. Prunasin + H2O <=> Mandelonitrile + D-Glucose (R02558, EC 3.2.1.21). Catalysed by beta-glucosidase: SFyv_3218.
* Prunasin <=> Amygdalin. Prunasin + D-Glucose <=> Amygdalin + H2O (R02985, EC 3.2.1.21). Catalysed by beta-glucosidase: SFyv_3218.
* (S)-3-Hydroxybutanoyl-CoA <=> Crotonoyl-CoA. (S)-3-Hydroxybutanoyl-CoA <=> Crotonoyl-CoA + H2O (R03026, EC 4.2.1.17). Catalysed by 3-hydroxyacyl-CoA dehydrogenase / enoyl-CoA hydratase / 3-hydroxybutyryl-CoA epimerase: SFyv_3510; 3-hydroxyacyl-CoA dehydrogenase / enoyl-CoA hydratase / 3-hydroxybutyryl-CoA epimerase / enoyl-CoA isomerase: SFyv_5659.
* (R)-3-(4-Hydroxyphenyl)lactate <=> 3-(4-Hydroxyphenyl)pyruvate. (R)-3-(4-Hydroxyphenyl)lactate + NAD+ <=> 3-(4-Hydroxyphenyl)pyruvate + NADH + H+ (R03337, EC 1.1.1.237). Catalysed by hydroxycarboxylate dehydrogenase B: SFyv_1062.
* (R)-3-(4-Hydroxyphenyl)lactate <=> 3-(4-Hydroxyphenyl)pyruvate. (R)-3-(4-Hydroxyphenyl)lactate + NADP+ <=> 3-(4-Hydroxyphenyl)pyruvate + NADPH + H+ (R03339, EC 1.1.1.237). Catalysed by hydroxycarboxylate dehydrogenase B: SFyv_1062.
* 5-Phosphoribosylamine <=> 5'-Phosphoribosylglycinamide. ATP + 5-Phosphoribosylamine + Glycine <=> ADP + Orthophosphate + 5'-Phosphoribosylglycinamide (R04144, EC 6.3.4.13). Catalysed by phosphoribosylamine---glycine ligase: SFyv_5908.
* 5'-Phosphoribosylglycinamide <=> 5'-Phosphoribosyl-N-formylglycinamide. 10-Formyltetrahydrofolate + 5'-Phosphoribosylglycinamide <=> Tetrahydrofolate + 5'-Phosphoribosyl-N-formylglycinamide (R04325, EC 2.1.2.2). Catalysed by phosphoribosylglycinamide formyltransferase 1: SFyv_3695.
* 5'-Phosphoribosyl-N-formylglycinamide <=> 2-(Formamido)-N1-(5'-phosphoribosyl)acetamidine. ATP + 5'-Phosphoribosyl-N-formylglycinamide + L-Glutamine + H2O <=> ADP + Orthophosphate + 2-(Formamido)-N1-(5'-phosphoribosyl)acetamidine + L-Glutamate (R04463, EC 6.3.5.3). Catalysed by phosphoribosylformylglycinamidine synthase: SFyv_3775.
* 2-(Formamido)-N1-(5'-phosphoribosyl)acetamidine <=> Aminoimidazole ribotide. ATP + 2-(Formamido)-N1-(5'-phosphoribosyl)acetamidine <=> ADP + Orthophosphate + Aminoimidazole ribotide (R04208, EC 6.3.3.1). Catalysed by phosphoribosylformylglycinamidine cyclo-ligase: SFyv_3694.
* Aminoimidazole ribotide <=> 5-Carboxyamino-1-(5-phospho-D-ribosyl)imidazole. ATP + Aminoimidazole ribotide + HCO3- <=> ADP + Orthophosphate + 5-Carboxyamino-1-(5-phospho-D-ribosyl)imidazole (R07404, EC 6.3.4.18). Catalysed by 5-(carboxyamino)imidazole ribonucleotide synthase: SFyv_0614.
* 5-Carboxyamino-1-(5-phospho-D-ribosyl)imidazole <=> 1-(5-Phospho-D-ribosyl)-5-amino-4-imidazolecarboxylate (R07405, EC 5.4.99.18). Catalysed by 5-(carboxyamino)imidazole ribonucleotide mutase: SFyv_0615.
* 1-(5-Phospho-D-ribosyl)-5-amino-4-imidazolecarboxylate <=> 1-(5'-Phosphoribosyl)-5-amino-4-(N-succinocarboxamide)-imidazole. ATP + 1-(5-Phospho-D-ribosyl)-5-amino-4-imidazolecarboxylate + L-Aspartate <=> ADP + Orthophosphate + 1-(5'-Phosphoribosyl)-5-amino-4-(N-succinocarboxamide)-imidazole (R04591, EC 6.3.2.6). Catalysed by phosphoribosylaminoimidazole-succinocarboxamide synthase: SFyv_3660.
* 1-(5'-Phosphoribosyl)-5-amino-4-(N-succinocarboxamide)-imidazole <=> 1-(5'-Phosphoribosyl)-5-amino-4-imidazolecarboxamide. 1-(5'-Phosphoribosyl)-5-amino-4-(N-succinocarboxamide)-imidazole <=> Fumarate + 1-(5'-Phosphoribosyl)-5-amino-4-imidazolecarboxamide (R04559, EC 4.3.2.2). Catalysed by adenylosuccinate lyase: SFyv_1714.
* 1-(5'-Phosphoribosyl)-5-amino-4-imidazolecarboxamide <=> 1-(5'-Phosphoribosyl)-5-formamido-4-imidazolecarboxamide. 10-Formyltetrahydrofolate + 1-(5'-Phosphoribosyl)-5-amino-4-imidazolecarboxamide <=> Tetrahydrofolate + 1-(5'-Phosphoribosyl)-5-formamido-4-imidazolecarboxamide (R04560, EC 2.1.2.3). Catalysed by phosphoribosylaminoimidazolecarboxamide formyltransferase / IMP cyclohydrolase: SFyv_5910.
* 5'-Phosphoribosylglycinamide <=> 5'-Phosphoribosyl-N-formylglycinamide. Formate + ATP + 5'-Phosphoribosylglycinamide <=> ADP + Orthophosphate + 5'-Phosphoribosyl-N-formylglycinamide (R06974, EC 6.3.1.21). Catalysed by phosphoribosylglycinamide formyltransferase 2: SFyv_2726.
* (2S,3S)-3-Hydroxy-2-methylbutanoyl-CoA <=> 2-Methylacetoacetyl-CoA. (2S,3S)-3-Hydroxy-2-methylbutanoyl-CoA + NAD+ <=> 2-Methylacetoacetyl-CoA + NADH + H+ (R04203, EC 1.1.1.35). Catalysed by 3-hydroxyacyl-CoA dehydrogenase / enoyl-CoA hydratase / 3-hydroxybutyryl-CoA epimerase: SFyv_3510; 3-hydroxyacyl-CoA dehydrogenase / enoyl-CoA hydratase / 3-hydroxybutyryl-CoA epimerase / enoyl-CoA isomerase: SFyv_5659.
* (2S,3S)-3-Hydroxy-2-methylbutanoyl-CoA <=> 2-Methylbut-2-enoyl-CoA. (2S,3S)-3-Hydroxy-2-methylbutanoyl-CoA <=> 2-Methylbut-2-enoyl-CoA + H2O (R04204, EC 4.2.1.17). Catalysed by 3-hydroxyacyl-CoA dehydrogenase / enoyl-CoA hydratase / 3-hydroxybutyryl-CoA epimerase: SFyv_3510; 3-hydroxyacyl-CoA dehydrogenase / enoyl-CoA hydratase / 3-hydroxybutyryl-CoA epimerase / enoyl-CoA isomerase: SFyv_5659.
* 2-Octaprenyl-6-methoxy-1,4-benzoquinone <=> 2-Octaprenyl-3-methyl-6-methoxy-1,4-benzoquinone. 2-Octaprenyl-6-methoxy-1,4-benzoquinone + S-Adenosyl-L-methionine <=> 2-Octaprenyl-3-methyl-6-methoxy-1,4-benzoquinone + S-Adenosyl-L-homocysteine (R04990). Catalysed by demethylmenaquinone methyltransferase / 2-methoxy-6-polyprenyl-1,4-benzoquinol methylase: SFyv_5643.
* 2-Octaprenyl-3-methyl-5-hydroxy-6-methoxy-1,4-benzoquinone <=> Ubiquinone-8. 2-Octaprenyl-3-methyl-5-hydroxy-6-methoxy-1,4-benzoquinone + S-Adenosyl-L-methionine <=> Ubiquinone-8 + S-Adenosyl-L-homocysteine (R05614, EC 2.1.1.64). Catalysed by 2-polyprenyl-6-hydroxyphenyl methylase / 3-demethylubiquinone-9 3-methyltransferase: SFyv_3361.
* Links Sinigrin and Sinigrin-6-phosphate. Sinigrin + Protein N(pi)-phospho-L-histidine <=> Sinigrin-6-phosphate + Protein histidine (R13791, EC 2.7.1.-). Catalysed by beta-glucoside PTS system EIICBA component: SFyv_5400.
* UDP-glucose <=> D-Glucose 1-phosphate. UTP + D-Glucose 1-phosphate <=> Diphosphate + UDP-glucose (R00289, EC 2.7.7.9). Catalysed by UTP--glucose-1-phosphate uridylyltransferase: SFyv_1838, SFyv_3059.
* D-Fructose <=> D-Fructose 6-phosphate. ATP + D-Fructose <=> ADP + D-Fructose 6-phosphate (R00760, EC 2.7.1.4). Catalysed by fructokinase: SFyv_0448.
* Sucrose <=> D-Fructose. Sucrose + H2O <=> D-Fructose + D-Glucose (R00801, EC 3.2.1.20, 3.2.1.26). Catalysed by alpha-glucosidase: SFyv_0460; beta-fructofuranosidase: SFyv_3523.
* alpha,alpha'-Trehalose 6-phosphate <=> alpha,alpha-Trehalose. alpha,alpha'-Trehalose 6-phosphate + H2O <=> alpha,alpha-Trehalose + Orthophosphate (R02778, EC 3.1.3.12). Catalysed by trehalose 6-phosphate phosphatase: SFyv_2842.
* Enzyme N6-(dihydrolipoyl)lysine + NAD+ <=> Enzyme N6-(lipoyl)lysine + NADH + H+ (R07618, EC 1.8.1.4). Catalysed by dihydrolipoyl dehydrogenase: SFyv_0147.
* Sinigrin-6-phosphate + H2O <=> Allyl isothiocyanate + Sulfate + D-Glucose 6-phosphate (R13792, EC 3.2.1.86). Catalysed by 6-phospho-beta-glucosidase: SFyv_4189, SFyv_5401.

Other genes on the map:
* SFyv_4978: Thiosulfate sulfurtransferase glpE [K02439; EC 2.8.1.1]
* SFyv_1630: Phosphate acyltransferase [K03621; EC 2.3.1.274]
* SFyv_4640: hypothetical protein [K24843]

Modules complete in this genome:
* Valine/isoleucine biosynthesis, pyruvate => valine / 2-oxobutanoate => isoleucine (M00019)
* Cysteine biosynthesis, serine => cysteine (M00021)
* Shikimate pathway, phosphoenolpyruvate + erythrose-4P => chorismate (M00022)
* Tryptophan biosynthesis, chorismate => tryptophan (M00023)
* Phenylalanine biosynthesis, chorismate => phenylpyruvate => phenylalanine (M00024)
* Riboflavin biosynthesis, plants and bacteria, GTP => riboflavin/FMN/FAD (M00125)
* C10-C20 isoprenoid biosynthesis, bacteria (M00364)
* Histidine biosynthesis, PRPP => histidine (M00026)
* Glyoxylate cycle (M00012)
* Menaquinone biosynthesis, chorismate (+ polyprenyl-PP) => menaquinol (M00116)
* Ubiquinone biosynthesis, prokaryotes, chorismate (+ polyprenyl-PP) => ubiquinol (M00117)
* Pantothenate biosynthesis, valine/L-aspartate => pantothenate (M00119)
* Threonine biosynthesis, aspartate => homoserine => threonine (M00018)
* Heme biosynthesis, plants and bacteria, glutamate => heme (M00121)
* C5 isoprenoid biosynthesis, non-mevalonate pathway (M00096)
* Leucine biosynthesis, 2-oxoisovalerate => 2-oxoisocaproate (M00432)
* Siroheme biosynthesis, glutamyl-tRNA => siroheme (M00846)
* dTDP-L-Rha biosynthesis, Glc-1P => dTDP-L-Rha (M00793)
* Aerobactin biosynthesis, lysine => aerobactin (M00918)
* Ubiquinone biosynthesis, O2-independent, prokaryotes, chorismate (+ polyprenyl-PP) => ubiquinol (M00989)
